GCA_000165735.1 (dienerlab/2026_strain_course): butanol and isobutanol biosynthesis (engineered)
Organism: an organism or community that the file does not name
3 reactions and 4 genes.

1. pyruvate:thiamin diphosphate acetaldehydetransferase (decarboxylating), EC 2.2.1.6
   H+ + Pyruvate + TPP => CO2 + 2-Hydroxyethyl-ThPP  (cytosol)
   Genes: GL538208_1_486 or GL538208_1_789
   KEGG R00014; MetaNetX MNXR102428

2. Glycerol:NAD+ oxidoreductase, EC 1.1.1.21
   NAD + Glycerol <=> H+ + NADH + D-Glyceraldehyde  (cytosol)
   Genes: GL538209_1_27
   KEGG R01036; MetaNetX MNXR95709

3. rxn02527, EC 1.1.1.-
   H+ + NADH + Butanal <=> NAD + n-Butanol  (cytosol)
   Genes: GL538197_1_3
   KEGG R03544; MetaNetX MNXR95728

Genes: GL538208_1_486, GL538208_1_789, GL538209_1_27, GL538197_1_3